One subsystem of AGORA2 Helicobacter pylori Hp H 9, a genome-scale metabolic model of Helicobacter pylori Hp H 9, version 2.01: 11 reactions and 10 genes.
Reactions are grouped by the subsystem they have in other AGORA2 strains.

- apoprotein + CoA => acyl carrier protein + H+ + adenosine 3,5-bismonophosphate(4-) in the cytoplasm. acyl-carrier protein synthase (EC 2.7.8.7), encoded by AYS65_RS04225. MetaNetX MNXR81542.
- 3-methyl-2-oxobutanoate + H2O + 5,10-Methylenetetrahydrofolate => 2-Dehydropantoate + 5,6,7,8-Tetrahydrofolate in the cytoplasm. 3-methyl-2-oxobutanoate hydroxymethyltransferase (EC 2.1.2.11), encoded by 992062.3.389.peg. MetaNetX MNXR3626.
- 2-Dehydropantoate + H+ + NADPH <=> NADP+ + (R)-Pantoate in the cytoplasm. 2 dehydropantoate 2 reductase (EC 1.1.1.169), encoded by AYS65_RS01595 or WP_001207788.1. MetaNetX MNXR1788.
- beta-alanine + ATP + (R)-Pantoate => AMP + H+ + (R)-Pantothenate + Diphosphate in the cytoplasm. pantothenate synthase (EC 6.3.2.1), encoded by 992062.3.1439.peg. MetaNetX MNXR4088.
- ATP + (R)-Pantothenate => D-4-Phosphopantothenate + ADP + H+ in the cytoplasm. Pantothenate Kinase (EC 2.7.1.33), encoded by 992062.3.914_9.peg. Rhea 16376; KEGG R03018; MetaNetX MNXR103050.
- D-4-Phosphopantothenate + ATP + L-cysteine => N-((R)-4-Phosphopantothenoyl)-L-cysteine + AMP + H+ + Diphosphate in the cytoplasm. Phosphopantothenate-Cysteine Ligase (EC 6.3.2.-, 6.3.2.5), encoded by AYS65_RS04395. Rhea 25159; KEGG R04230; MetaNetX MNXR103120.
- N-((R)-4-Phosphopantothenoyl)-L-cysteine + H+ => CO2 + Pantetheine 4-phosphate in the cytoplasm. Phosphopantothenoylcysteine Decarboxylase (EC 4.1.1.36), encoded by 992062.3.896.peg. Rhea 16796; KEGG R03269; MetaNetX MNXR103098.
- ATP + H+ + Pantetheine 4-phosphate => Dephospho-CoA + Diphosphate in the cytoplasm. Phosphopantetheine Adenylyltransferase (Ec 2.7.7.3), encoded by 992062.3.1547_15.peg. MetaNetX MNXR4514.
- ATP + Dephospho-CoA => ADP + CoA + H+ in the cytoplasm. Dephospho Coenzyme A Kinase (EC 2.7.1.24), encoded by 992062.3.887_12.peg. Rhea 18248; KEGG R00130; MetaNetX MNXR97762.
- ATP + pantetheine <=> ADP + H+ + Pantetheine 4-phosphate in the cytoplasm. ATP:Pantothenate 4-Phosphotransferase (EC 2.7.1.33), encoded by 992062.3.914_9.peg. MetaNetX MNXR5843.
- D-4-Phosphopantothenate + CTP + L-cysteine => N-((R)-4-Phosphopantothenoyl)-L-cysteine + CMP + H+ + Diphosphate in the cytoplasm. (R)-4-Phosphopantothenate:L-Cysteine Ligase Ec:6.3.2.5, encoded by 992062.3.896.peg. MetaNetX MNXR4400.

Subsystem: CoA synthesis